KBase model GCF_001431725.1: Lipopolysaccharide biosynthesis
Organism: Halomonas huangheensis
18 reactions and 14 genes.
The model file names no subsystems; reactions are grouped by the subsystem or pathway that their identifiers have in BiGG, VMH, KEGG or MetaCyc, so a group may be only a fragment of its pathway.

- H2O + Phosphoenolpyruvate + D-Arabinose5-phosphate -> Phosphate + 3-Deoxy-D-manno-octulosonate8-phosphate in the cytosol. phosphoenolpyruvate:D-arabinose-5-phosphate C-(1-carboxyvinyl)transferase (phosphate-hydrolysing, 2-carboxy-2-oxoethyl-forming) (EC 2.5.1.55, 4.1.2.16), encoded by AR456_RS03190.
- H2O + 3-Deoxy-D-manno-octulosonate8-phosphate -> Phosphate + KDO in the cytosol. 3-Deoxy-D-manno-octulosonate-8-phosphate 8-phosphohydrolase (EC 3.1.3.45), encoded by AR456_RS07315.
- CTP + KDO -> PPi + H+ + CMP-KDO in the cytosol. CTP:3-deoxy-D-manno-octulosonate cytidylyltransferase (EC 2.7.7.38), encoded by AR456_RS07595.
- CMP-KDO + KDO-lipid IV(A) <-> CMP + H+ + kdo2-lipid iva in the cytosol. CMP-3-deoxy-D-manno-oct-2-ulosonate:(KDO)-lipid IVA 3-deoxy-D-manno-oct-2-ulosonate transferase (EC 2.4.99.13), encoded by AR456_RS00110.
- kdo2-lipid iva + Dodecanoyl-ACP -> Lauroyl-KDO2-lipid IV(A) + ACP in the cytosol. Endotoxin Synthesis (lauroyl transferase) (EC 2.3.1.-, 2.3.1.241), encoded by AR456_RS13455 and AR456_RS04595.
- Lauroyl-KDO2-lipid IV(A) + Myristoyl-ACP -> kdo2-lipid a + ACP in the cytosol. Endotoxin Synthesis (myristoyl transferase) (EC 2.3.1.-), no gene assigned.
- CMP-KDO + Lipid IV(A) <-> CMP + H+ + KDO-lipid IV(A) in the cytosol. CMP-3-deoxy-D-manno-oct-2-ulosonate:lipid IVA 3-deoxy-D-manno-oct-2-ulosonate transferase (EC 2.4.99.12), encoded by AR456_RS00110.
- UDP-N-acetylglucosamine + H+ + HMA -> UDP-3-O-(beta-hydroxymyristoyl)-N-acetylglucosamine + ACP in the cytosol. (R)-3-Hydroxytetradecanoly-[acyl-carrier-protein]:UDP-N-acetyl-glucosamine 3-O-(3-hydroxytetradecanoyl)transferase (EC 2.3.1.129), encoded by AR456_RS02840.
- H2O + UDP-3-O-(beta-hydroxymyristoyl)-N-acetylglucosamine <-> Acetate + UDP-3-O-(beta-hydroxymyristoyl)-D-glucosamine in the cytosol. UDP-3-O-[(3R)-3-hydroxymyristoyl]-N-acetylglucosamine amidohydrolase (EC 3.5.1.108), encoded by AR456_RS07520.
- UDP-3-O-(beta-hydroxymyristoyl)-D-glucosamine + HMA -> UDP-2,3-bis(3-hydroxytetradecanoyl)glucosamine + ACP in the cytosol. (3R)-3-hydroxymyristoyl-[acyl-carrier protein]:UDP-3-O-[(3R)-3-hydroxymyristoyl]-alpha-D-glucosamine N-acetyltransferase (EC 2.3.1.191), encoded by AR456_RS02830.
- UDP-2,3-bis(3-hydroxytetradecanoyl)glucosamine + Lipid X <-> UDP + Lipid A disaccharide in the cytosol. UDP-2,3-bis(3-hydroxytetradecanoyl)glucosamine:2,3-bis-(3-hydroxytetradecanoyl)-alpha-D-glucosaminyl-1-phosphate 2,3-bis(3-hydroxytetradecanoyl)-glucosaminyltransferase (EC 2.4.1.182), encoded by AR456_RS02845.
- ATP + Lipid A disaccharide <-> ADP + H+ + Lipid IV(A) in the cytosol. ATP:2,3,2',3'-tetrakis(3-hydroxytetradecanoyl)-D-glucosaminyl-beta-D-1,6-glucosaminyl-alpha-phosphate 4-O'-phosphotransferase (EC 2.7.1.130), encoded by AR456_RS07585.
- H2O + UDP-2,3-bis(3-hydroxytetradecanoyl)glucosamine -> 2 H+ + UMP + Lipid X in the cytosol. UDP-2,3-bis[(3R)-3-hydroxymyristoyl]-alpha-D-glucosamine 2,3-bis[(3R)-3-hydroxymyristoyl]-beta-D-glucosaminyl 1-phosphate phosphohydrolase (EC 3.6.1.54), encoded by AR456_RS09505.
- Sedoheptulose7-phosphate -> D-Glycero-D-manno-heptose7-phosphate in the cytosol. D-glycero-beta-D-manno-heptose-7-phosphate aldose-ketose-isomerase (EC 5.3.1.28), no gene assigned.
- ATP + D-Glycero-D-manno-heptose7-phosphate -> ADP + H+ + D-Glycero-D-manno-heptose1-7-bisphosphate in the cytosol. ATP:D-glycero-beta-D-manno-heptose 7-phosphate 1-phosphotransferase (EC 2.7.1.167), no gene assigned.
- H2O + D-Glycero-D-manno-heptose1-7-bisphosphate -> Phosphate + D-Glycero-D-manno-heptose1-phosphate in the cytosol. D-glycero-beta-D-manno-heptose 1,7-bisphosphate 7-phosphohydrolase (EC 3.1.3.82), encoded by AR456_RS00025.
- ATP + D-Glycero-D-manno-heptose1-phosphate -> PPi + ADP-D-glycero-D-manno-heptose in the cytosol. ATP:D-glycero-beta-D-manno-heptose 1-phosphate adenylyltransferase (EC 2.7.7.70), no gene assigned.
- ADP-D-glycero-D-manno-heptose <-> ADP-L-glycero-D-manno-heptose in the cytosol. ADP-D-glycero-D-manno-heptose 6-epimerase (EC 5.1.3.20), encoded by AR456_RS00050.

Genes: AR456_RS07585, AR456_RS03190, AR456_RS07315, AR456_RS00025, AR456_RS02845, AR456_RS02830, AR456_RS07520, AR456_RS07595, AR456_RS13455, AR456_RS04595, AR456_RS00110, AR456_RS02840, AR456_RS09505, AR456_RS00050